# Metabolic pathways - Odoribacter splanchnicus (part 6 of 6)
KEGG pathway osp01100
Organism: Odoribacter splanchnicus (Prokaryotes > Bacteria > Bacteroidota > Odoribacter)
Projected from a reference pathway through KEGG orthologs, so not all of it need apply to this organism.

[Further reactions]
- dGDP <=> dGTP. dGTP + Pyruvate <=> dGDP + Phosphoenolpyruvate (R01858, EC 2.7.1.40). Catalysed by pyruvate kinase: Odosp_1799.
- dGDP <=> dGMP. ATP + dGMP <=> ADP + dGDP (R02090, EC 2.7.4.8). Catalysed by guanylate kinase: Odosp_2556.
- L-Alanine <=> Pyruvate. L-Alanine + NAD+ + H2O <=> Pyruvate + Ammonia + NADH + H+ (R00396, EC 1.4.1.1). Catalysed by alanine dehydrogenase: Odosp_0782.
- L-Alanine <=> D-Alanine (R00401, EC 5.1.1.1). Catalysed by Alr-MurF fusion protein: Odosp_3305.
- L-Citrulline <=> L-Arginine. L-Arginine + H2O <=> L-Citrulline + Ammonia (R00552, EC 3.5.3.6). Catalysed by arginine deiminase: Odosp_0151.
- Indole <=> L-Tryptophan. L-Tryptophan + H2O <=> Indole + Pyruvate + Ammonia (R00673, EC 4.1.99.1). Catalysed by tryptophanase: Odosp_1832.
- Indole <=> L-Tryptophan. L-Serine + Indole <=> L-Tryptophan + H2O (R00674, EC 4.2.1.20). Catalysed by tryptophan synthase alpha chain: Odosp_0788; tryptophan synthase beta chain: Odosp_0833; tryptophan synthase beta chain: Odosp_3244.
- Pyridoxamine phosphate <=> Pyridoxamine. ATP + Pyridoxamine <=> ADP + Pyridoxamine phosphate (R02493, EC 2.7.1.35). Catalysed by pyridoxine kinase: Odosp_3140.
- Thymidine <=> dTMP. ATP + Thymidine <=> ADP + dTMP (R01567, EC 2.7.1.21). Catalysed by thymidine kinase: Odosp_0297.
- dTTP <=> dTMP. dTTP + H2O <=> dTMP + Diphosphate (R11323, EC 3.6.1.-). Catalysed by nucleoside triphosphate pyrophosphatase: Odosp_0698.
- Thymidine <=> dTMP. dTMP + H2O <=> Thymidine + Orthophosphate (R01569, EC 3.1.3.5). Catalysed by 5'-nucleotidase / UDP-sugar diphosphatase: Odosp_1235.
- 7,8-Diaminononanoate <=> 8-Amino-7-(carboxyamino)nonanoate. 7,8-Diaminononanoate + CO2 <=> 8-Amino-7-(carboxyamino)nonanoate (R12933, EC 6.3.3.3). Catalysed by dethiobiotin synthetase: Odosp_0642.
- Biotin <=> Biotinyl-5'-AMP. ATP + Biotin <=> Diphosphate + Biotinyl-5'-AMP (R01074, EC 6.3.4.15). Catalysed by BirA family transcriptional regulator, biotin operon repressor / biotin---[acetyl-CoA-carboxylase] ligase: Odosp_1065.
- Biotinyl-5'-AMP <=> Holo-[carboxylase]. Biotinyl-5'-AMP + Apo-[carboxylase] <=> AMP + Holo-[carboxylase] (R05145, EC 6.3.4.15). Catalysed by BirA family transcriptional regulator, biotin operon repressor / biotin---[acetyl-CoA-carboxylase] ligase: Odosp_1065.
- Urea <=> HCO3-. Urea + 2 H2O <=> HCO3- + 2 Ammonia (R13420, EC 3.5.1.5). Catalysed by urease subunit alpha: Odosp_1244; urease subunit beta: Odosp_1245; urease subunit gamma: Odosp_1246.
- Starch <=> Dextrin. Starch <=> Dextrin + Maltose (R02112, EC 3.2.1.1). Catalysed by alpha-amylase: Odosp_0281; alpha-amylase: Odosp_0295.
- Maltodextrin <=> Maltose. Maltodextrin + H2O <=> Maltose (R11262, EC 3.2.1.1). Catalysed by alpha-amylase: Odosp_0281; alpha-amylase: Odosp_0295.
- Maltose <=> D-Glucose. Maltose + H2O <=> 2 D-Glucose (R00028, EC 3.2.1.20). Catalysed by alpha-glucosidase: Odosp_3663.
- S-Adenosyl-L-homocysteine <=> S-Inosyl-L-homocysteine. S-Adenosyl-L-homocysteine + H2O <=> S-Inosyl-L-homocysteine + Ammonia (R00193, EC 3.5.4.28). Catalysed by 5-methylthioadenosine/S-adenosylhomocysteine deaminase: Odosp_2564.
- Tetrahydrobiopterin <=> 7,8-Dihydrobiopterin. Tetrahydrobiopterin + NADP+ <=> 7,8-Dihydrobiopterin + NADPH + H+ (R11765, EC 1.5.1.3). Catalysed by dihydrofolate reductase: Odosp_3542.
- Naringenin <=> Naringenin 7-O-beta-D-glucoside. Naringenin 7-O-beta-D-glucoside + H2O <=> Naringenin + beta-D-Glucose (R13081, EC 3.2.1.21). Catalysed by beta-glucosidase: Odosp_2834.
- (S)-4-Hydroxymandelonitrile <=> Dhurrin. Dhurrin + H2O <=> (S)-4-Hydroxymandelonitrile + beta-D-Glucose (R10035, EC 3.2.1.21). Catalysed by beta-glucosidase: Odosp_2834.
- 3-Dehydrosphinganine <=> Oxidized ceramide. 3-Dehydrosphinganine + Acyl-CoA <=> Oxidized ceramide + CoA (R13552, EC 2.3.1.-). Catalysed by bacterial ceramide synthase: Odosp_1677.
- L-Ribulose 5-phosphate <=> L-Ribulose. ATP + L-Ribulose <=> ADP + L-Ribulose 5-phosphate (R02439, EC 2.7.1.16). Catalysed by L-ribulokinase: Odosp_0036.
- Propanoate <=> Propanoyl-CoA. ATP + Propanoate + CoA <=> ADP + Orthophosphate + Propanoyl-CoA (R00920, EC 6.2.1.13). Catalysed by acetate---CoA ligase (ADP-forming): Odosp_2478.
- Propanoate <=> Propanoyl phosphate. ATP + Propanoate <=> ADP + Propanoyl phosphate (R01353, EC 2.7.2.1). Catalysed by acetate kinase: Odosp_0668.
- D-Tagatose 6-phosphate <=> D-Tagatose 1,6-bisphosphate. D-Tagatose 6-phosphate + ATP <=> D-Tagatose 1,6-bisphosphate + ADP (R03236, EC 2.7.1.11). Catalysed by 6-phosphofructokinase 1: Odosp_0362; ATP-dependent phosphofructokinase / diphosphate-dependent phosphofructokinase: Odosp_0661, Odosp_3249.
- D-Tagatose 6-phosphate <=> D-Tagatose 1,6-bisphosphate. CTP + D-Tagatose 6-phosphate <=> CDP + D-Tagatose 1,6-bisphosphate (R03237, EC 2.7.1.11). Catalysed by 6-phosphofructokinase 1: Odosp_0362.
- D-Tagatose 6-phosphate <=> D-Tagatose 1,6-bisphosphate. UTP + D-Tagatose 6-phosphate <=> UDP + D-Tagatose 1,6-bisphosphate (R03238, EC 2.7.1.11). Catalysed by 6-phosphofructokinase 1: Odosp_0362.
- D-Tagatose 6-phosphate <=> D-Tagatose 1,6-bisphosphate. ITP + D-Tagatose 6-phosphate <=> IDP + D-Tagatose 1,6-bisphosphate (R03239, EC 2.7.1.11). Catalysed by 6-phosphofructokinase 1: Odosp_0362.
- myo-Inositol 4-phosphate <=> myo-Inositol. myo-Inositol 4-phosphate + H2O <=> myo-Inositol + Orthophosphate (R01186, EC 3.1.3.25). Catalysed by myo-inositol-1(or 4)-monophosphatase: Odosp_0598.
- Putrescine <=> N-Acetylputrescine. Acetyl-CoA + Putrescine <=> CoA + N-Acetylputrescine (R01154, EC 2.3.1.57). Catalysed by diamine N-acetyltransferase: Odosp_1805.
- Agmatine <=> N1-[(S)-3-amino-3-carboxypropyl]agmatine. N1-[(S)-3-amino-3-carboxypropyl]agmatine + NADP+ + H2O <=> Agmatine + L-Aspartate 4-semialdehyde + NADPH + H+ (R13291, EC 1.5.1.55). Catalysed by carboxyaminopropylagmatine dehydrogenase: Odosp_1637.
- N1-[(S)-3-amino-3-carboxypropyl]agmatine <=> N1-(3-Aminopropyl)agmatine. N1-[(S)-3-amino-3-carboxypropyl]agmatine <=> N1-(3-Aminopropyl)agmatine + CO2 (R13284, EC 4.1.1.127). Catalysed by carboxyaminopropylagmatine decarboxylase: Odosp_1636.
- N1-(3-Aminopropyl)agmatine <=> Spermidine. N1-(3-Aminopropyl)agmatine + H2O <=> Spermidine + Urea (R10347, EC 3.5.3.24). Catalysed by N1-aminopropylagmatine ureohydrolase: Odosp_2566.
- L-Glutamate 5-semialdehyde <=> L-Glutamate. L-Glutamate 5-semialdehyde + NAD+ + H2O <=> L-Glutamate + NADH + H+ (R00245, EC 1.2.1.88). Catalysed by 1-pyrroline-5-carboxylate dehydrogenase: Odosp_1952.
- 3'-Phosphoadenylyl sulfate <=> Adenylyl sulfate. 3'-Phosphoadenylyl sulfate + H2O <=> Adenylyl sulfate + Orthophosphate (R00508, EC 3.1.3.7). Catalysed by 3'(2'), 5'-bisphosphate nucleotidase: Odosp_0564; bifunctional oligoribonuclease and PAP phosphatase NrnA: Odosp_0602.
- D-Galactose <=> D-Tagatose (R13545, EC 5.3.1.4). Catalysed by L-arabinose isomerase: Odosp_0035.
- Arabinan <=> L-Arabinose. Arabinan + H2O <=> Arabinan + L-Arabinose (R01762, EC 3.2.1.55). Catalysed by alpha-L-arabinofuranosidase: Odosp_3390.
- Lactose <=> alpha-D-Glucose + D-Galactose. Lactose + H2O <=> alpha-D-Glucose + D-Galactose (R01678, EC 3.2.1.23). Catalysed by beta-galactosidase: Odosp_2818, Odosp_3085.
- sn-Glycerol 3-phosphate <=> Glycerone phosphate. sn-Glycerol 3-phosphate + NAD+ <=> Glycerone phosphate + NADH + H+ (R00842, EC 1.1.1.94). Catalysed by glycerol-3-phosphate dehydrogenase (NAD(P)+): Odosp_1679.
- sn-Glycerol 3-phosphate <=> Glycerone phosphate. sn-Glycerol 3-phosphate + NADP+ <=> Glycerone phosphate + NADPH + H+ (R00844, EC 1.1.1.94). Catalysed by glycerol-3-phosphate dehydrogenase (NAD(P)+): Odosp_1679.
- sn-Glycerol 3-phosphate <=> Glycerol. ATP + Glycerol <=> ADP + sn-Glycerol 3-phosphate (R00847, EC 2.7.1.30). Catalysed by glycerol kinase: Odosp_3322.
- sn-Glycerol 3-phosphate <=> Glycerone phosphate. sn-Glycerol 3-phosphate + FAD <=> Glycerone phosphate + FADH2 (R00848, EC 1.1.5.3). Catalysed by glycerol-3-phosphate dehydrogenase: Odosp_3321, Odosp_3326; glycerol-3-phosphate dehydrogenase subunit B: Odosp_3327; glycerol-3-phosphate dehydrogenase subunit C: Odosp_3328.
- 1-Organyl-2-lyso-sn-glycero-3-phosphocholine <=> 1-Radyl-2-acyl-sn-glycero-3-phosphocholine. 1-Radyl-2-acyl-sn-glycero-3-phosphocholine + H2O <=> 1-Organyl-2-lyso-sn-glycero-3-phosphocholine + Carboxylate (R07387, EC 3.1.1.4). Catalysed by phospholipase A1/A2: Odosp_0397.
- 1,2-Diacyl-sn-glycerol <=> Phosphatidate. ATP + 1,2-Diacyl-sn-glycerol <=> ADP + Phosphatidate (R02240, EC 2.7.1.107). Catalysed by diacylglycerol kinase (ATP): Odosp_1574.
- Globotriaosylceramide <=> Globoside. H2O + Globoside <=> N-Acetyl-D-galactosamine + Globotriaosylceramide (R05963, EC 3.2.1.52). Catalysed by hexosaminidase: Odosp_0251, Odosp_0352, Odosp_2446, Odosp_2447.
- GM3 <=> GM2. GM2 + H2O <=> GM3 + N-Acetyl-D-galactosamine (R06004, EC 3.2.1.52). Catalysed by hexosaminidase: Odosp_0251, Odosp_0352, Odosp_2446, Odosp_2447.
- Cardiolipin <=> Phosphatidylglycerol. 2 Phosphatidylglycerol <=> Cardiolipin + Glycerol (R07390, EC 2.7.8.-). Catalysed by cardiolipin synthase A/B: Odosp_3304.
- D-Glucose 6-phosphate <=> D-Glucose. ATP + D-Glucose <=> ADP + D-Glucose 6-phosphate (R00299, EC 2.7.1.2). Catalysed by glucokinase: Odosp_0166, Odosp_2186.
- D-Glucose 6-phosphate <=> D-Fructose 6-phosphate (R00771, EC 5.3.1.9). Catalysed by glucose-6-phosphate isomerase: Odosp_0660.
- Lactosylceramide <=> Glucosylceramide. Lactosylceramide + H2O <=> Glucosylceramide + D-Galactose (R03355, EC 3.2.1.23). Catalysed by beta-galactosidase: Odosp_2818, Odosp_3085.
- Lactosylceramide sulfate <=> Gangliotriaosylceramide-II3 sulfate. Gangliotriaosylceramide-II3 sulfate + H2O <=> Lactosylceramide sulfate + N-Acetyl-D-galactosamine (R12963, EC 3.2.1.52). Catalysed by hexosaminidase: Odosp_0251, Odosp_0352, Odosp_2446, Odosp_2447.
- Cys-Gly <=> Glycine + L-Cysteine. Cys-Gly + H2O <=> L-Cysteine + Glycine (R00899, EC 3.4.11.2, 3.4.13.-). Catalysed by aminopeptidase N: Odosp_3441; dipeptidase D: Odosp_0605, Odosp_0990.
- R-S-Cysteinylglycine <=> S-Substituted L-cysteine. R-S-Cysteinylglycine + H2O <=> S-Substituted L-cysteine + Glycine (R04951, EC 3.4.11.2, 3.4.13.-). Catalysed by aminopeptidase N: Odosp_3441; dipeptidase D: Odosp_0605, Odosp_0990.
- L-Asparagine <=> L-Aspartate. ATP + L-Aspartate + Ammonia <=> AMP + Diphosphate + L-Asparagine (R00483, EC 6.3.1.1). Catalysed by aspartate--ammonia ligase: Odosp_2167.
- L-Asparagine <=> L-Aspartate. L-Asparagine + H2O <=> L-Aspartate + Ammonia (R00485, EC 3.5.1.1). Catalysed by L-asparaginase: Odosp_0665, Odosp_2824.
- L-Asparagine <=> L-Aspartate. ATP + L-Aspartate + L-Glutamine + H2O <=> AMP + Diphosphate + L-Asparagine + L-Glutamate (R00578, EC 6.3.5.4). Catalysed by asparagine synthase (glutamine-hydrolysing): Odosp_0954.
- ITP <=> IMP. ITP + H2O <=> IMP + Diphosphate (R00720, EC 3.6.1.66). Catalysed by XTP/dITP diphosphohydrolase: Odosp_2520.
- Dolichyl phosphate D-mannose <=> GDP-mannose + Dolichyl phosphate. GDP-mannose + Dolichyl phosphate <=> GDP + Dolichyl phosphate D-mannose (R01009, EC 2.4.1.83). Catalysed by dolichol-phosphate mannosyltransferase: Odosp_2177.
- Butanoylphosphate <=> Butanoyl-CoA. Butanoyl-CoA + Orthophosphate <=> CoA + Butanoylphosphate (R01174, EC 2.3.1.19). Catalysed by phosphate butyryltransferase: Odosp_0640.
- 2-Oxosuccinamate <=> Oxaloacetate. 2-Oxosuccinamate + H2O <=> Oxaloacetate + Ammonia (R00348, EC 3.5.1.3). Catalysed by omega-amidase: Odosp_0440.
- Acyl-[acyl-carrier protein] <=> trans-2,3-Dehydroacyl-[acyl-carrier protein]. Acyl-[acyl-carrier protein] + NADP+ <=> trans-2,3-Dehydroacyl-[acyl-carrier protein] + NADPH + H+ (R01404, EC 1.3.1.10). Catalysed by enoyl-[acyl-carrier protein] reductase I: Odosp_0765.
- Cob(I)alamin <=> Cobamide coenzyme. ATP + Cob(I)alamin <=> Triphosphate + Cobamide coenzyme (R01492, EC 2.5.1.17). Catalysed by cob(I)alamin adenosyltransferase: Odosp_1955, Odosp_2452; cob(I)alamin adenosyltransferase: Odosp_2049.
- Deoxycytidine <=> dCMP. dCMP + H2O <=> Deoxycytidine + Orthophosphate (R01664, EC 3.1.3.5). Catalysed by 5'-nucleotidase / UDP-sugar diphosphatase: Odosp_1235.
- Butanoylphosphate <=> Butanoic acid. ATP + Butanoic acid <=> ADP + Butanoylphosphate (R01688, EC 2.7.2.7). Catalysed by butyrate kinase: Odosp_0691.
- Butanoic acid <=> Butanoyl-CoA. Butanoyl-CoA + Acetate <=> Butanoic acid + Acetyl-CoA (R01179, EC 2.8.3.8). Catalysed by acetate CoA/acetoacetate CoA-transferase alpha subunit: Odosp_3169; acetate CoA/acetoacetate CoA-transferase beta subunit: Odosp_3178.
- (R)-S-Lactoylglutathione <=> (R)-Lactate. (R)-S-Lactoylglutathione + H2O <=> Glutathione + (R)-Lactate (R01736, EC 3.1.2.6). Catalysed by hydroxyacylglutathione hydrolase: Odosp_0143, Odosp_0977, Odosp_3006.
- Arachidonate <=> Phosphatidylcholine. Phosphatidylcholine + H2O <=> 1-Acyl-sn-glycero-3-phosphocholine + Arachidonate (R01317, EC 3.1.1.4). Catalysed by phospholipase A1/A2: Odosp_0397.
- Nicotinamide-beta-riboside <=> Nicotinamide. Nicotinamide-beta-riboside + Orthophosphate <=> Nicotinamide + alpha-D-Ribose 1-phosphate (R02294, EC 2.4.2.1). Catalysed by purine-nucleoside phosphorylase: Odosp_3101.
- Nicotinamide-beta-riboside <=> Nicotinamide D-ribonucleotide. Nicotinamide D-ribonucleotide + H2O <=> Nicotinamide-beta-riboside + Orthophosphate (R02323, EC 3.1.3.5). Catalysed by 5'-nucleotidase / UDP-sugar diphosphatase: Odosp_1235.
- Nicotinamide D-ribonucleotide <=> NAD+. ATP + Nicotinamide D-ribonucleotide <=> Diphosphate + NAD+ (R00137, EC 2.7.7.18). Catalysed by nicotinate-nucleotide adenylyltransferase: Odosp_2552.
- Deoxycytidine <=> Deoxyuridine. Deoxycytidine + H2O <=> Deoxyuridine + Ammonia (R02485, EC 3.5.4.5). Catalysed by cytidine deaminase: Odosp_1769.
- Deoxyuridine <=> dUMP. ATP + Deoxyuridine <=> ADP + dUMP (R02099, EC 2.7.1.21). Catalysed by thymidine kinase: Odosp_0297.
- Deoxyuridine <=> dUMP. dUMP + H2O <=> Deoxyuridine + Orthophosphate (R02102, EC 3.1.3.5). Catalysed by 5'-nucleotidase / UDP-sugar diphosphatase: Odosp_1235.
- Deoxyuridine <=> Uracil. Deoxyuridine + Orthophosphate <=> Uracil + 2-Deoxy-D-ribose 1-phosphate (R02484, EC 2.4.2.3, 2.4.2.1). Catalysed by uridine phosphorylase: Odosp_2012; purine-nucleoside phosphorylase: Odosp_3101.
- (R)-S-Lactoylglutathione <=> Methylglyoxal. (R)-S-Lactoylglutathione <=> Glutathione + Methylglyoxal (R02530, EC 4.4.1.5). Catalysed by lactoylglutathione lyase: Odosp_1232, Odosp_2941.
- beta-D-Fructose 6-phosphate <=> alpha-D-Glucose 6-phosphate. alpha-D-Glucose 6-phosphate <=> beta-D-Fructose 6-phosphate (R02740, EC 5.3.1.9). Catalysed by glucose-6-phosphate isomerase: Odosp_0660.
- 2-Deoxy-D-ribose 5-phosphate <=> D-Glyceraldehyde 3-phosphate. 2-Deoxy-D-ribose 5-phosphate <=> D-Glyceraldehyde 3-phosphate + Acetaldehyde (R01066, EC 4.1.2.4). Catalysed by deoxyribose-phosphate aldolase: Odosp_2672.
- 3-Oxoacyl-[acyl-carrier protein] <=> (3R)-3-Hydroxyacyl-[acyl-carrier protein]. (3R)-3-Hydroxyacyl-[acyl-carrier protein] + NADP+ <=> 3-Oxoacyl-[acyl-carrier protein] + NADPH + H+ (R02767, EC 1.1.1.100). Catalysed by 3-oxoacyl-[acyl-carrier protein] reductase: Odosp_0672, Odosp_0973.
- (3R)-3-Hydroxyacyl-[acyl-carrier protein] <=> trans-2,3-Dehydroacyl-[acyl-carrier protein]. (3R)-3-Hydroxyacyl-[acyl-carrier protein] <=> trans-2,3-Dehydroacyl-[acyl-carrier protein] + H2O (R10208, EC 4.2.1.59). Catalysed by UDP-3-O-[3-hydroxymyristoyl] N-acetylglucosamine deacetylase / 3-hydroxyacyl-[acyl-carrier-protein] dehydratase: Odosp_1902.
- UDP-N-acetylmuramoyl-L-alanine <=> UDP-N-acetylmuramoyl-L-alanyl-D-glutamate. ATP + UDP-N-acetylmuramoyl-L-alanine + D-Glutamate <=> ADP + Orthophosphate + UDP-N-acetylmuramoyl-L-alanyl-D-glutamate (R02783, EC 6.3.2.9). Catalysed by UDP-N-acetylmuramoylalanine--D-glutamate ligase: Odosp_1349.
- UDP-N-acetylmuramoyl-L-alanyl-gamma-D-glutamyl-L-lysine <=> UDPMurNAc(oyl-L-Ala-D-gamma-Glu-L-Lys-D-Ala-D-Ala). ATP + UDP-N-acetylmuramoyl-L-alanyl-gamma-D-glutamyl-L-lysine + D-Alanyl-D-alanine <=> ADP + Orthophosphate + UDPMurNAc(oyl-L-Ala-D-gamma-Glu-L-Lys-D-Ala-D-Ala) (R04573, EC 6.3.2.10). Catalysed by Alr-MurF fusion protein: Odosp_3305; UDP-N-acetylmuramoyl-tripeptide--D-alanyl-D-alanine ligase: Odosp_2176.
- UDPMurNAc(oyl-L-Ala-D-gamma-Glu-L-Lys-D-Ala-D-Ala) <=> MurAc(oyl-L-Ala-D-gamma-Glu-L-Lys-D-Ala-D-Ala)-diphospho-undecaprenol. UDPMurNAc(oyl-L-Ala-D-gamma-Glu-L-Lys-D-Ala-D-Ala) + di-trans,poly-cis-Undecaprenyl phosphate <=> UMP + MurAc(oyl-L-Ala-D-gamma-Glu-L-Lys-D-Ala-D-Ala)-diphospho-undecaprenol (R05629, EC 2.7.8.13). Catalysed by phospho-N-acetylmuramoyl-pentapeptide-transferase: Odosp_1350.
- MurAc(oyl-L-Ala-D-gamma-Glu-L-Lys-D-Ala-D-Ala)-diphospho-undecaprenol <=> Undecaprenyl-diphospho-N-acetylmuramoyl-(N-acetylglucosamine)-L-alanyl-gamma-D-glutamyl-L-lysyl-D-alanyl-D-alanine. MurAc(oyl-L-Ala-D-gamma-Glu-L-Lys-D-Ala-D-Ala)-diphospho-undecaprenol + UDP-N-acetyl-alpha-D-glucosamine <=> Undecaprenyl-diphospho-N-acetylmuramoyl-(N-acetylglucosamine)-L-alanyl-gamma-D-glutamyl-L-lysyl-D-alanyl-D-alanine + UDP (R05662, EC 2.4.1.227). Catalysed by UDP-N-acetylglucosamine--N-acetylmuramyl-(pentapeptide) pyrophosphoryl-undecaprenol N-acetylglucosamine transferase: Odosp_1347.
- XTP <=> Xanthosine 5'-phosphate. XTP + H2O <=> Xanthosine 5'-phosphate + Diphosphate (R02720, EC 3.6.1.66). Catalysed by XTP/dITP diphosphohydrolase: Odosp_2520.
- Pantetheine <=> Pantetheine 4'-phosphate. ATP + Pantetheine <=> ADP + Pantetheine 4'-phosphate (R02971, EC 2.7.1.33). Catalysed by type III pantothenate kinase: Odosp_3340.
- Vinylacetyl-CoA <=> Crotonoyl-CoA (R03031, EC 5.3.3.3). Catalysed by 4-hydroxybutyryl-CoA dehydratase / vinylacetyl-CoA-Delta-isomerase: Odosp_2062.
- UDP-N-acetylmuramoyl-L-alanine <=> UDP-N-acetylmuramate. ATP + UDP-N-acetylmuramate + L-Alanine <=> ADP + Orthophosphate + UDP-N-acetylmuramoyl-L-alanine (R03193, EC 6.3.2.8). Catalysed by UDP-N-acetylmuramate--alanine ligase: Odosp_1346.
- 2-Carboxy-2,5-dihydro-5-oxofuran-2-acetate <=> 2-Oxo-2,3-dihydrofuran-5-acetate. 2-Carboxy-2,5-dihydro-5-oxofuran-2-acetate <=> 2-Oxo-2,3-dihydrofuran-5-acetate + CO2 (R03470, EC 4.1.1.44). Catalysed by 4-carboxymuconolactone decarboxylase: Odosp_2928.
- 2',3'-Cyclic AMP <=> 3'-AMP. 2',3'-Cyclic AMP + H2O <=> 3'-AMP (R03537, EC 3.1.4.16). Catalysed by 2',3'-cyclic-nucleotide 2'-phosphodiesterase / 3'-nucleotidase: Odosp_3296.
- 3'-AMP <=> Adenosine. 3'-AMP + H2O <=> Adenosine + Orthophosphate (R01562, EC 3.1.3.6). Catalysed by 2',3'-cyclic-nucleotide 2'-phosphodiesterase / 3'-nucleotidase: Odosp_3296.
- 2',3'-Cyclic UMP <=> 3'-UMP. 2',3'-Cyclic UMP + H2O <=> 3'-UMP (R03538, EC 3.1.4.16). Catalysed by 2',3'-cyclic-nucleotide 2'-phosphodiesterase / 3'-nucleotidase: Odosp_3296.
- 3'-UMP <=> Uridine. 3'-UMP + H2O <=> Uridine + Orthophosphate (R01877, EC 3.1.3.6). Catalysed by 2',3'-cyclic-nucleotide 2'-phosphodiesterase / 3'-nucleotidase: Odosp_3296.
- Carbamate <=> Carbamoyl phosphate. ATP + Carbamate <=> ADP + Carbamoyl phosphate (R01395, EC 2.7.2.2, 6.3.5.5). Catalysed by carbamate kinase: Odosp_1845; carbamoyl-phosphate synthase large subunit: Odosp_0124, Odosp_0945, Odosp_2745; carbamoyl-phosphate synthase small subunit: Odosp_2744.
- D-Allose 6-phosphate <=> D-Allulose 6-phosphate (R09030, EC 5.3.1.6). Catalysed by ribose 5-phosphate isomerase B: Odosp_2846.
- L-Selenocysteine <=> L-Alanine + Hydrogen selenide. L-Selenocysteine + Reduced acceptor <=> Hydrogen selenide + L-Alanine + Acceptor (R03599, EC 4.4.1.16). Catalysed by cysteine desulfurase / selenocysteine lyase: Odosp_3272.
- Linoleate <=> Phosphatidylcholine. Phosphatidylcholine + H2O <=> 1-Acyl-sn-glycero-3-phosphocholine + Linoleate (R07064, EC 3.1.1.4). Catalysed by phospholipase A1/A2: Odosp_0397.
- Glutaminyl-tRNA <=> L-Glutamine. ATP + L-Glutamine + tRNA(Gln) <=> AMP + Diphosphate + Glutaminyl-tRNA (R03652, EC 6.1.1.18). Catalysed by glutaminyl-tRNA synthetase: Odosp_2134.
- Phylloquinone <=> Phylloquinol. Phylloquinone + NADH + H+ <=> Phylloquinol + NAD+ (R03816, EC 1.6.5.2). Catalysed by NAD(P)H dehydrogenase (quinone): Odosp_1747.
- 2',3'-Cyclic CMP <=> 3'-CMP. 2',3'-Cyclic CMP + H2O <=> 3'-CMP (R03929, EC 3.1.4.16). Catalysed by 2',3'-cyclic-nucleotide 2'-phosphodiesterase / 3'-nucleotidase: Odosp_3296.
- 3'-CMP <=> Cytidine. 3'-CMP + H2O <=> Cytidine + Orthophosphate (R02370, EC 3.1.3.6). Catalysed by 2',3'-cyclic-nucleotide 2'-phosphodiesterase / 3'-nucleotidase: Odosp_3296.
- Globoside <=> alpha-D-Galactosyl-(1->4)-beta-D-galactosyl-(1->4)-beta-D-glucosyl-(1<->1)-ceramide. alpha-D-Galactosyl-(1->4)-beta-D-galactosyl-(1->4)-beta-D-glucosyl-(1<->1)-ceramide + N-Acetyl-D-galactosamine <=> Globoside + H2O (R04184, EC 3.2.1.52). Catalysed by hexosaminidase: Odosp_0251, Odosp_0352, Odosp_2446, Odosp_2447.
- 2-Methylbut-2-enoyl-CoA <=> (S)-2-Methylbutanoyl-CoA. (S)-2-Methylbutanoyl-CoA + Acceptor <=> 2-Methylbut-2-enoyl-CoA + Reduced acceptor (R03172, EC 1.3.8.1). Catalysed by butyryl-CoA dehydrogenase: Odosp_2054, Odosp_3179.
- N-Acetyl-D-galactosaminyl-(N-acetylneuraminyl)-D-galactosyl-D-glucosylceramide <=> GM3. N-Acetyl-D-galactosaminyl-(N-acetylneuraminyl)-D-galactosyl-D-glucosylceramide + H2O <=> GM3 + N-Acetyl-D-galactosamine (R04586, EC 3.2.1.52). Catalysed by hexosaminidase: Odosp_0251, Odosp_0352, Odosp_2446, Odosp_2447.
- L-Selenocystathionine <=> Selenohomocysteine. L-Selenocystathionine + H2O <=> Selenohomocysteine + Ammonia + Pyruvate (R04941, EC 4.4.1.13). Catalysed by cysteine-S-conjugate beta-lyase: Odosp_1390.
- Selenohomocysteine <=> L-Selenomethionine. Selenohomocysteine + 5-Methyltetrahydropteroyltri-L-glutamate <=> L-Selenomethionine + Tetrahydropteroyltri-L-glutamate (R09365, EC 2.1.1.13). Catalysed by 5-methyltetrahydrofolate--homocysteine methyltransferase: Odosp_3416.
- L-Selenomethionine <=> Selenomethionyl-tRNA(Met). ATP + L-Selenomethionine + tRNA(Met) <=> AMP + Diphosphate + Selenomethionyl-tRNA(Met) (R04773, EC 6.1.1.10). Catalysed by methionyl-tRNA synthetase: Odosp_3293.
- GA2 <=> Lactosylceramide. GA2 + H2O <=> Lactosylceramide + N-Acetyl-D-galactosamine (R03492, EC 3.2.1.52). Catalysed by hexosaminidase: Odosp_0251, Odosp_0352, Odosp_2446, Odosp_2447.
- 2',3'-Cyclic GMP <=> Guanosine 3'-phosphate. 2',3'-Cyclic GMP + H2O <=> Guanosine 3'-phosphate (R05135, EC 3.1.4.16). Catalysed by 2',3'-cyclic-nucleotide 2'-phosphodiesterase / 3'-nucleotidase: Odosp_3296.
- Guanosine 3'-phosphate <=> Guanosine. Guanosine 3'-phosphate + H2O <=> Guanosine + Orthophosphate (R02148, EC 3.1.3.6). Catalysed by 2',3'-cyclic-nucleotide 2'-phosphodiesterase / 3'-nucleotidase: Odosp_3296.
- L-Allothreonine <=> Glycine. L-Allothreonine <=> Glycine + Acetaldehyde (R06171, EC 4.1.2.48). Catalysed by threonine aldolase: Odosp_0286.
- 1-(1-Alkenyl)-sn-glycero-3-phosphoethanolamine <=> O-1-Alk-1-enyl-2-acyl-sn-glycero-3-phosphoethanolamine. O-1-Alk-1-enyl-2-acyl-sn-glycero-3-phosphoethanolamine + H2O <=> 1-(1-Alkenyl)-sn-glycero-3-phosphoethanolamine + Carboxylate (R07379, EC 3.1.1.4). Catalysed by phospholipase A1/A2: Odosp_0397.
- scyllo-Inositol <=> 2,4,6/3,5-Pentahydroxycyclohexanone. scyllo-Inositol + NADP+ <=> 2,4,6/3,5-Pentahydroxycyclohexanone + NADPH + H+ (R09954, EC 1.1.1.-). Catalysed by scyllo-inositol 2-dehydrogenase (NADP+): Odosp_2769.
- Linamarin <=> Acetone cyanohydrin. Linamarin + H2O <=> Acetone cyanohydrin + beta-D-Glucose (R10040, EC 3.2.1.21). Catalysed by beta-glucosidase: Odosp_2834.
- Propan-2-ol <=> Acetone. Propan-2-ol + NAD+ <=> Acetone + NADH + H+ (R10703, EC 1.1.1.-). Catalysed by alcohol dehydrogenase: Odosp_0662.
- L-Allothreonine <=> L-2-Amino-3-oxobutanoic acid. L-Allothreonine + NADP+ <=> L-2-Amino-3-oxobutanoic acid + NADPH + H+ (R10851, EC 1.1.1.381). Catalysed by 3-hydroxy acid dehydrogenase / malonic semialdehyde reductase: Odosp_1129.
- (S)-2-Aminobutanoate <=> 2-Oxobutanoate. (S)-2-Aminobutanoate + 2-Oxoglutarate <=> 2-Oxobutanoate + L-Glutamate (R10991, EC 2.6.1.42). Catalysed by branched-chain amino acid aminotransferase: Odosp_0693, Odosp_2247.
- Isomaltose <=> D-Glucose. Isomaltose + H2O <=> alpha-D-Glucose + D-Glucose (R01718, EC 3.2.1.10). Catalysed by oligo-1,6-glucosidase: Odosp_0282.
- H. pylori KDO2-lipid IVA <=> Stearoyl-KDO2-lipid IVA. Octadecanoyl-[acyl-carrier protein] + H. pylori KDO2-lipid IVA <=> Stearoyl-KDO2-lipid IVA + Acyl-carrier protein (R12193, EC 2.3.1.-). Catalysed by Kdo2-lipid IVA lauroyltransferase/acyltransferase: Odosp_3479.
- Daidzin <=> Daidzein. Daidzin + H2O <=> Daidzein + beta-D-Glucose (R13051, EC 3.2.1.21). Catalysed by beta-glucosidase: Odosp_2834.
- Acyl-[acyl-carrier protein] + Malonyl-[acyl-carrier protein] <=> 3-Oxoacyl-[acyl-carrier protein] + CO2 + Acyl-carrier protein (R02768, EC 2.3.1.179). Catalysed by 3-oxoacyl-[acyl-carrier-protein] synthase II: Odosp_2974.

[Other genes on the map]
- Odosp_1496: ATP synthase subunit a [K02108]
- Odosp_1494: ATP synthase subunit b [K02109]
- Odosp_1495: ATP synthase subunit c [K02110]
- Odosp_1492: ATP synthase subunit alpha [K02111; EC 7.1.2.2, 7.2.2.1]
- Odosp_1498: ATP synthase subunit beta [K02112; EC 7.1.2.2, 7.2.2.1]
- Odosp_1493: ATP synthase subunit delta [K02113]
- Odosp_1497: ATPase, F1 complex, delta/epsilon subunit [K02114]
- Odosp_1491: ATP synthase gamma chain [K02115]
- Odosp_1936: H+transporting two-sector ATPase alpha/beta subunit central region [K02117; EC 7.1.2.2, 7.2.2.1]
- Odosp_1935: H(+)-transporting two-sector ATPase [K02118]
- Odosp_1934: V-type ATPase, D subunit [K02120]
- Odosp_1938: V-type ATP synthase subunit E [K02121]
- Odosp_1933: V-type ATPase 116 kDa subunit [K02123]
- Odosp_1932: H+transporting two-sector ATPase C subunit [K02124]
- Odosp_2261: Glucosamine-6-phosphate deaminase [K02564; EC 3.5.99.6]
- Odosp_3551: glycosyl transferase family 9 [K02843; EC 2.4.99.24]
- Odosp_1352: Peptidoglycan glycosyltransferase [K03587; EC 3.4.16.4]
- Odosp_0883: Peptidoglycan glycosyltransferase [K05366; EC 2.4.99.28, 3.4.16.4]
- Odosp_2756: Peptidoglycan glycosyltransferase [K05366; EC 2.4.99.28, 3.4.16.4]
- Odosp_1578: penicillin-binding protein 1C [K05367; EC 2.4.99.28]
- Odosp_0731: penicillin-binding protein 2 [K05515; EC 3.4.16.4]
- Odosp_1335: D-alanyl-D-alaninecarboxypeptidase/D-alanyl-D-alanine-endopeptidase [K07259; EC 3.4.16.4, 3.4.21.-]

[Modules complete in this genome]
- Lysine biosynthesis, DAP dehydrogenase pathway, aspartate => lysine (M00526)
- Lysine biosynthesis, DAP aminotransferase pathway, aspartate => lysine (M00527)
- Valine/isoleucine biosynthesis, pyruvate => valine / 2-oxobutanoate => isoleucine (M00019)
- Tryptophan biosynthesis, chorismate => tryptophan (M00023)
- Tetrahydrofolate biosynthesis, GTP => THF (M00126)
- Histidine biosynthesis, PRPP => histidine (M00026)
- De novo pyrimidine biosynthesis, glutamine (+ PRPP) => UMP (M00051)
- beta-Oxidation, acyl-CoA synthesis (M00086)
- CMP-KDO biosynthesis, ribulose-5P => CMP-KDO (M00063)
- C1-unit interconversion, prokaryotes (M00140)
- Histidine degradation, histidine => N-formiminoglutamate => glutamate (M00045)
- Glycolysis, core module involving three-carbon compounds (M00002)
- Gluconeogenesis, oxaloacetate => fructose-6P (M00003)
- Pentose phosphate pathway (Pentose phosphate cycle) (M00004)
- PRPP biosynthesis, ribose-5P => PRPP (M00005)
- Pentose phosphate pathway, oxidative phase, glucose-6P => ribulose-5P (M00006)
- Glycolysis (Embden-Meyerhof pathway), glucose => pyruvate (M00001)
- NAD biosynthesis, aspartate => quinolinate => NAD (M00115)
- Pantothenate biosynthesis, valine/L-aspartate => pantothenate (M00119)
- Pentose phosphate pathway, non-oxidative phase, fructose-6P => ribose-5P (M00007)
- Coenzyme A biosynthesis, pantothenate => CoA (M00120)
- Cobalamin biosynthesis, cobyrinate a,c-diamide => cobalamin (M00122)
- Biotin biosynthesis, pimeloyl-ACP/CoA => biotin (M00123)
- Glycine cleavage system (M00621)
- Isoleucine biosynthesis, threonine => 2-oxobutanoate => isoleucine (M00570)
- F-type ATPase, prokaryotes and chloroplasts (M00157)
- Phosphate acetyltransferase-acetate kinase pathway, acetyl-CoA => acetate (M00579)
- Leucine biosynthesis, 2-oxoisovalerate => 2-oxoisocaproate (M00432)
- Fatty acid biosynthesis, elongation (M00083)
- Pyruvate oxidation, pyruvate => acetyl-CoA (M00307)
- Phosphatidylethanolamine (PE) biosynthesis, PA => PS => PE (M00093)
- Arginine biosynthesis, ornithine => arginine (M00844)
- dTDP-L-Rha biosynthesis, Glc-1P => dTDP-L-Rha (M00793)
- Lipoic acid biosynthesis, plants and bacteria, octanoyl-ACP => dihydrolipoyl-E2/H (M00881)
- Pyridoxal phosphate biosynthesis, R5P + glyceraldehyde-3P + glutamine => pyridoxal-P (M00916)
- UDP-GalNAcA biosynthesis, UDP-GlcNAc => UDP-GalNAcA (M01036)
- PreQ1 biosynthesis, GTP => 7-Aminomethyl-7-deazaguanine (M00988)
- UDP-GlcA/GalA biosynthesis, UDP-Glc => UDP-GlcA => UDP-GalA (M00999)
- UDP-ManNAc3NAcA biosynthesis, UDP-GlcNAc => UDP-ManNAc3NAcA (M01035)
- UDP-ManNAcA biosynthesis, UDP-GlcNAc => UDP-ManNAcA (M01014)
- GDP-Man biosynthesis, Fru-6P => GDP-Man (M01000)

[Related pathways]
- Glycolysis / Gluconeogenesis; Citrate cycle (TCA cycle); Pentose phosphate pathway; Pentose and glucuronate interconversions; Fructose and mannose metabolism; Galactose metabolism; Ascorbate and aldarate metabolism; Fatty acid biosynthesis; Fatty acid degradation; Ubiquinone and other terpenoid-quinone biosynthesis; Oxidative phosphorylation; Arginine biosynthesis; Purine metabolism; Pyrimidine metabolism; Alanine, aspartate and glutamate metabolism; Glycine, serine and threonine metabolism; Monobactam biosynthesis; Cysteine and methionine metabolism; Valine, leucine and isoleucine degradation; Valine, leucine and isoleucine biosynthesis; Lysine biosynthesis; Lysine degradation; Arginine and proline metabolism; Histidine metabolism; Tyrosine metabolism; Phenylalanine metabolism; Benzoate degradation; Tryptophan metabolism; Phenylalanine, tyrosine and tryptophan biosynthesis; Novobiocin biosynthesis; beta-Alanine metabolism; Taurine and hypotaurine metabolism; Phosphonate and phosphinate metabolism; Selenocompound metabolism; Cyanoamino acid metabolism; D-Amino acid metabolism; Glutathione metabolism; Starch and sucrose metabolism; Other glycan degradation; Amino sugar and nucleotide sugar metabolism; Streptomycin biosynthesis; Polyketide sugar unit biosynthesis; Acarbose and validamycin biosynthesis; Lipopolysaccharide biosynthesis; O-Antigen nucleotide sugar biosynthesis; O-Antigen repeat unit biosynthesis; Exopolysaccharide biosynthesis; Peptidoglycan biosynthesis; Teichoic acid biosynthesis; Glycerolipid metabolism; Inositol phosphate metabolism; Glycerophospholipid metabolism; Ether lipid metabolism; alpha-Linolenic acid metabolism; Sphingolipid metabolism; Pyruvate metabolism; Glyoxylate and dicarboxylate metabolism; Propanoate metabolism; Butanoate metabolism; C5-Branched dibasic acid metabolism; One carbon pool by folate; Methane metabolism; Carbon fixation by Calvin cycle; Other carbon fixation pathways; Thiamine metabolism; Riboflavin metabolism; Vitamin B6 metabolism; Nicotinate and nicotinamide metabolism; Pantothenate and CoA biosynthesis; Biotin metabolism; Lipoic acid metabolism; Folate biosynthesis; Porphyrin metabolism; Terpenoid backbone biosynthesis; Nitrogen metabolism; Sulfur metabolism; Degradation of flavonoids; Biosynthesis of various plant secondary metabolites
